AGORA2 Escherichia coli TW10722: Pyruvate metabolism
Organism: Escherichia coli TW10722
24 reactions and 37 genes.

- Acetaldehyde + CoA + NAD+ ⇌ Acetyl-CoA + H+ + NADH in the cytosol. acetaldehyde dehydrogenase (acetylating) (EC 1.2.1.10), encoded by TW10722_RS0128105 or TW10722_RS0119050. MetaNetX MNXR353.
- Acetyl-CoA + Carboxybiotin-carboxyl-carrier protein → Holocarboxylase (biotin covalent bound to Lys residue of apoC) + Malonyl-CoA in the cytosol. Acetyl-CoA:carbon-dioxide ligase (ADP-forming) (EC 6.4.1.2), encoded by TW10722_RS0102355 and TW10722_RS0106605. MetaNetX MNXR48676.
- Acetyl-CoA + CO2 + Reduced ferredoxin ⇌ CoA + Oxidized ferredoxin + H+ + Pyruvate in the cytosol. Pyruvate-flavodoxin oxidoreductase (EC 1.2.7.-) (EC 1.2.7.1), encoded by TW10722_RS0121870. MetaNetX MNXR84837.
- D-lactate + NAD+ ⇌ H+ + NADH + Pyruvate in the cytosol. D-Lactate Dehydrogenase (EC 1.1.1.28), encoded by TW10722_RS0121855 or TW10722_RS0101490. Rhea 16372; KEGG R00704; MetaNetX MNXR101037.
- CoA + Pyruvate → Acetyl-CoA + Formate in the cytosol. pyruvate formate lyase (EC 2.3.1.54), encoded by (TW10722_RS0108520 or TW10722_RS0100030 or TW10722_RS0123135 or TW10722_RS0109305) or (TW10722_RS0123130 or TW10722_RS0109310 or TW10722_RS0100025). MetaNetX MNXR4175.
- Acetyl-CoA + phosphate ⇌ Acetyl phosphate + CoA in the cytosol. phosphotransacetylase (EC 2.3.1.8), encoded by TW10722_RS0102260. MetaNetX MNXR4502.
- Acetate + ATP ⇌ Acetyl phosphate + ADP in the cytosol. acetate kinase (EC 2.7.2.1), encoded by TW10722_RS0108515 or TW10722_RS0102255. MetaNetX MNXR390.
- Acetyl phosphate + H2O → Acetate + H+ + phosphate in the cytosol. acylphosphatase (2) (EC 3.6.1.7), encoded by TW10722_RS0100360. MetaNetX MNXR461.
- Formate + H+ → CO2 + Hydrogen in the cytosol. Formate-hydrogen lyase (EC 1.2.1.2, 1.12.1.2), no gene assigned. MetaNetX MNXR68996.
- H2O + Pyruvate + Ubiquinone-8 → Acetate + CO2 + Ubiquinol-8 in the cytosol. pyruvate oxidase (EC 1.2.2.2), encoded by TW10722_RS0117485. MetaNetX MNXR55841.
- CO2 + NADH + Succinyl-CoA → 2-Oxoglutarate + CoA + NAD+ in the cytosol. 2-Oxogluterate synthase (EC 1.2.4.2, 1.8.1.4, 2.3.1.61), encoded by TW10722_RS0105895 or TW10722_RS0105900. MetaNetX MNXR595.
- D-Glyceraldehyde + H+ + NADH ⇌ Glycerol + NAD+ in the cytosol. alcohol dehydrogenase (glycerol) (EC 1.1.1.1), encoded by TW10722_RS0128105 or TW10722_RS0108740 or TW10722_RS0111330 or TW10722_RS0110075 or TW10722_RS0109200. MetaNetX MNXR68334.
- H2O + (S)-lactaldehyde + NAD+ → 2 H+ + L-lactate + NADH in the cytosol. Lactaldehyde Dehydrogenase (EC 1.2.1.22), encoded by TW10722_RS0109195 or TW10722_RS0121525. Rhea 14280; KEGG R01446; MetaNetX MNXR101018.
- 2 Ferricytochrome c + L-lactate → 2 Ferrocytochrome C + 2 H+ + Pyruvate in the cytosol. L-Lactate dehydrogenase, irreversible, encoded by TW10722_RS0118255.
- L-lactate + Ubiquinone-8 → Pyruvate + Ubiquinol-8 in the cytosol. L-Lactate dehydrogenase (ubiquinone) (EC 1.1.2.3), encoded by TW10722_RS0118255. MetaNetX MNXR55668.
- L-lactate + Menaquinone 8 → Menaquinol 8 + Pyruvate in the cytosol. L-Lactate dehydrogenase (menaquinone) (EC 1.1.2.3), encoded by TW10722_RS0118255. MetaNetX MNXR69304.
- L-malate + NADP+ → CO2 + NADPH + Pyruvate in the cytosol. Malic Enzyme (NADP) (EC 1.1.1.40), encoded by TW10722_RS0119090. Rhea 18256; KEGG R00216; MetaNetX MNXR101443.
- H+ + Oxaloacetate + phosphate ⇌ CO2 + H2O + Phosphoenolpyruvate in the cytosol. phosphoenolpyruvate carboxylase, reversible (EC 4.1.1.31), encoded by TW10722_RS0109330. MetaNetX MNXR4381.
- glycerone + Phosphoenolpyruvate → Dihydroxyacetone phosphate + Pyruvate in the cytosol. Dihydroxyacetone phosphotransferase (EC 2.7.1.121), encoded by (TW10722_RS0127995 or TW10722_RS0129170) or (TW10722_RS0127995 or TW10722_RS0129170) or (TW10722_RS0129170 or TW10722_RS0127995) or TW10722_RS0129540 or (TW10722_RS0127995 or TW10722_RS0129170) or TW10722_RS0126365. MetaNetX MNXR1539.
- Dihydroxyacetone phosphate → methylglyoxal + phosphate in the cytosol. Methylglyoxal Synthase (EC 4.2.3.3), encoded by TW10722_RS0100335. Rhea 17940; KEGG R01016; MetaNetX MNXR101551.
- Reduced glutathione + methylglyoxal → (R)-S-lactoylglutathionate(1-) in the cytosol. Lactoylglutathione Lyase (EC 4.4.1.5), encoded by TW10722_RS0116450. Rhea 19072; KEGG R02530; MetaNetX MNXR100355.
- H2O + (R)-S-lactoylglutathionate(1-) → Reduced glutathione + H+ + D-lactate in the cytosol. Hydroxyacylglutathione Hydrolase (EC 3.1.2.6), encoded by TW10722_RS0104855. Rhea 25248; KEGG R01736; MetaNetX MNXR100353.
- 2 Ferricytochrome c + D-lactate → 2 Ferrocytochrome C + 2 H+ + Pyruvate in the cytosol. D-Lactate dehydrogenase irreversible (EC 1.1.2.4, 1.1.2.5), encoded by TW10722_RS0101490 or TW10722_RS0121855. MetaNetX MNXR68632.
- D-lactate + Ubiquinone-8 → Pyruvate + Ubiquinol-8 in the cytosol. D-lactate dehydrogenase (EC 1.1.2.4), encoded by TW10722_RS0121855 or TW10722_RS0101490. MetaNetX MNXR69308.

Genes: TW10722_RS0128105, TW10722_RS0119050, TW10722_RS0102355, TW10722_RS0106605, TW10722_RS0108515, TW10722_RS0102255, TW10722_RS0100360, TW10722_RS0105895, TW10722_RS0105900, TW10722_RS0108740, TW10722_RS0111330, TW10722_RS0110075, TW10722_RS0109200, TW10722_RS0127995, TW10722_RS0129170, TW10722_RS0129540, TW10722_RS0126365, TW10722_RS0101490, TW10722_RS0121855, TW10722_RS0104855, TW10722_RS0109195, TW10722_RS0121525, TW10722_RS0116450, TW10722_RS0118255, TW10722_RS0119090, TW10722_RS0100335, TW10722_RS0108520, TW10722_RS0100030, TW10722_RS0123135, TW10722_RS0109305, TW10722_RS0123130, TW10722_RS0109310, TW10722_RS0100025, TW10722_RS0121870, TW10722_RS0117485, TW10722_RS0109330, TW10722_RS0102260